SRR22360828_bin.6 (ParkinsonLab/Chicken_microbiome): 1,3-propanediol biosynthesis (engineered)
Organism: an organism or community that the file does not name
21 reactions and 3 genes.

1. ATP:D-fructose-6-phosphate 1-phosphotransferase (rxn00545_c0), EC 2.7.1.11
   ATP + D-fructose-6-phosphate → H+ + ADP + D-fructose-1,6-bisphosphate  (cytosol)
   Genes: k141_37517_1306_392
   KEGG R00756; MetaNetX MNXR106666

2. D-fructose-1,6-bisphosphate D-glyceraldehyde-3-phosphate-lyase (glycerone-phosphate-forming) (rxn00786_c0), EC 4.1.2.13, 4.1.2.7
   D-fructose-1,6-bisphosphate ⇌ Glycerone-phosphate + Glyceraldehyde3-phosphate  (cytosol)
   Genes: k141_75542_2512_3351
   KEGG R01068; MetaNetX MNXR99459

3. sn-Glycerol-3-phosphate:NAD+ 2-oxidoreductase (rxn00611_c0), EC 1.1.1.94
   H+ + NADH + Glycerone-phosphate → NAD + Glycerol-3-phosphate  (cytosol)
   Genes: k141_38489_179_1015
   KEGG R00842; MetaNetX MNXR99876

4. Sedoheptulose 1,7-bisphosphate D-glyceraldehyde-3-phosphate-lyase (rxn01334_c0), EC 4.1.2.13, 4.1.2.7
   Sedoheptulose 1,7-bisphosphate ⇌ Glycerone-phosphate + D-Erythrose4-phosphate  (cytosol)
   Genes: k141_75542_2512_3351
   KEGG R01829; MetaNetX MNXR99461

5. D-Fructose 1-phosphate D-glyceraldehyde-3-phosphate-lyase (rxn01870_c0), EC 4.1.2.13, 4.1.2.7
   D-fructose-1-phosphate ⇌ Glycerone-phosphate + D-Glyceraldehyde  (cytosol)
   Genes: k141_75542_2512_3351
   KEGG R02568; MetaNetX MNXR99460

6. beta-D-fructose-1,6-bisphosphate D-glyceraldehyde-3-phosphate-lyase (glycerone-phosphate-forming) (rxn15116_c0), EC 4.1.2.13, 4.1.2.7
   1,6-di-O-phosphonato-beta-D-fructofuranose ⇌ Glycerone-phosphate + Glyceraldehyde3-phosphate  (cytosol)
   Genes: k141_75542_2512_3351

7. CTP:D-fructose-6-phosphate 1-phosphotransferase (rxn00554_c0), EC 2.7.1.11
   CTP + D-fructose-6-phosphate → H+ + CDP + D-fructose-1,6-bisphosphate  (cytosol)
   Genes: k141_37517_1306_392
   KEGG R00767; MetaNetX MNXR106674

8. UTP:D-fructose-6-phosphate 1-phosphotransferase (rxn00556_c0), EC 2.7.1.11
   UTP + D-fructose-6-phosphate → H+ + UDP + D-fructose-1,6-bisphosphate  (cytosol)
   Genes: k141_37517_1306_392
   KEGG R00769; MetaNetX MNXR106676

9. ITP:D-fructose-6-phosphate 1-phosphotransferase (rxn00557_c0), EC 2.7.1.11
   ITP + D-fructose-6-phosphate → H+ + IDP + D-fructose-1,6-bisphosphate  (cytosol)
   Genes: k141_37517_1306_392
   KEGG R00770; MetaNetX MNXR106677

10. ATP:Sedoheptulose 7-phosphate 1-phosphotransferase (rxn01343_c0), EC 2.7.1.11
   ATP + Sedoheptulose7-phosphate → H+ + ADP + Sedoheptulose 1,7-bisphosphate  (cytosol)
   Genes: k141_37517_1306_392
   KEGG R01843; MetaNetX MNXR102510

11. CTP:Sedoheptulose 7-phosphate 1-phosphotransferase (rxn01346_c0), EC 2.7.1.11
   CTP + Sedoheptulose7-phosphate → H+ + CDP + Sedoheptulose 1,7-bisphosphate  (cytosol)
   Genes: k141_37517_1306_392

12. UTP:Sedoheptulose 7-phosphate 1-phosphotransferase (rxn01347_c0), EC 2.7.1.11
   UTP + Sedoheptulose7-phosphate → H+ + UDP + Sedoheptulose 1,7-bisphosphate  (cytosol)
   Genes: k141_37517_1306_392

13. ITP:Sedoheptulose 7-phosphate 1-phosphotransferase (rxn01348_c0), EC 2.7.1.11
   ITP + Sedoheptulose7-phosphate → H+ + IDP + Sedoheptulose 1,7-bisphosphate  (cytosol)
   Genes: k141_37517_1306_392

14. ATP:D-tagatose-6-phosphate 1-phosphotransferase (rxn02314_c0), EC 2.7.1.11
   ATP + D-Tagatose 6-phosphate → H+ + ADP + D-Tagatose 1,6-biphosphate  (cytosol)
   Genes: k141_37517_1306_392
   KEGG R03236; MetaNetX MNXR102509

15. CTP:D-Tagatose 6-phosphate 1-phosphotransferase (rxn02315_c0), EC 2.7.1.11
   CTP + D-Tagatose 6-phosphate → H+ + CDP + D-Tagatose 1,6-biphosphate  (cytosol)
   Genes: k141_37517_1306_392
   KEGG R03237; MetaNetX MNXR108039

16. UTP:D-Tagatose 6-phosphate 1-phosphotransferase (rxn02316_c0), EC 2.7.1.11
   UTP + D-Tagatose 6-phosphate → H+ + UDP + D-Tagatose 1,6-biphosphate  (cytosol)
   Genes: k141_37517_1306_392
   KEGG R03238; MetaNetX MNXR108040

17. ITP:D-Tagatose 6-phosphate 1-phosphotransferase (rxn02317_c0), EC 2.7.1.11
   ITP + D-Tagatose 6-phosphate → H+ + IDP + D-Tagatose 1,6-biphosphate  (cytosol)
   Genes: k141_37517_1306_392
   KEGG R03239; MetaNetX MNXR108041

18. CTP:D-fructose-6-phosphate 1-phosphotransferase (rxn15063_c0), EC 2.7.1.11
   CTP + 6-O-phosphonato-beta-D-fructofuranose → H+ + CDP + 1,6-di-O-phosphonato-beta-D-fructofuranose  (cytosol)
   Genes: k141_37517_1306_392

19. UTP:D-fructose-6-phosphate 1-phosphotransferase (rxn15065_c0), EC 2.7.1.11
   UTP + 6-O-phosphonato-beta-D-fructofuranose → H+ + UDP + 1,6-di-O-phosphonato-beta-D-fructofuranose  (cytosol)
   Genes: k141_37517_1306_392

20. ITP:D-fructose-6-phosphate 1-phosphotransferase (rxn15066_c0), EC 2.7.1.11
   ITP + 6-O-phosphonato-beta-D-fructofuranose → H+ + IDP + 1,6-di-O-phosphonato-beta-D-fructofuranose  (cytosol)
   Genes: k141_37517_1306_392

21. ATP:D-fructose-6-phosphate 1-phosphotransferase (rxn15493_c0), EC 2.7.1.11
   ATP + 6-O-phosphonato-beta-D-fructofuranose → H+ + ADP + 1,6-di-O-phosphonato-beta-D-fructofuranose  (cytosol)
   Genes: k141_37517_1306_392